Tyrosine Biosynthesis (SMP0390588, PW300281)

Organism: Dysgonomonas gadei ATCC BAA-286
Category: Metabolite Pathway / Metabolic
Propagated by homology from SMP0000826

Description
Tyrosine is one of the amino acid used in protein synthesis. The tyrosine biosynthesis pathways is connected with the chorismate biosynthesis pathway. Chorismate biosynthesis produce the chorismate, which can further be converted to prephenate by T-protein. Combined with cofactor, NAD, prephenate has been further converted to 4-Hydroxyphenylpyruvic acid by T-protein with generated NADH and carbon dioxide. Tyrosine aminotransferase catalyzes 4-Hydroxyphenylpyruvic acid to tyrosine, and also converts glutamic acid to oxoglutaric acid. Tyrosine will be further catalyzed into various molecules such as 2-iminoacetate, p-Cresol, 5'Deoxyadenosine and L-Methionine; or it will be exported from cell via the lysine exporter.